1947718.0 (lanl/friendlyNets): Pentose phosphate pathway
Organism: Treponema sp. UBA3862
8 reactions and 9 genes.
The model file names no subsystems; reactions are grouped by the subsystem or pathway that their identifiers have in BiGG, VMH, KEGG or MetaCyc, so a group may be only a fragment of its pathway.

- ATP + 2-keto-3-deoxygluconate => ADP + H+ + 2-Keto-3-deoxy-6-phosphogluconate in the cytosol. ATP:2-dehydro-3-deoxy-D-gluconate 6-phosphotransferase (EC 2.7.1.178, 2.7.1.45), encoded by MCR5172254.1 or MCR5172923.1.
- 2-Keto-3-deoxy-6-phosphogluconate <=> Pyruvate + Glyceraldehyde3-phosphate in the cytosol. 2-dehydro-3-deoxy-D-gluconate-6-phosphate D-glyceraldehyde-3-phosphate-lyase (EC 4.1.2.-, 4.1.2.14), encoded by MCR5171489.1.
- deoxyribose-5-phosphate <=> Acetaldehyde + Glyceraldehyde3-phosphate in the cytosol. 2-deoxy-D-ribose-5-phosphate acetaldehyde-lyase (D-glyceraldehyde-3-phosphate-forming) (EC 4.1.2.4), encoded by MCR5171875.1.
- Sedoheptulose7-phosphate + Glyceraldehyde3-phosphate <=> ribose-5-phosphate + D-Xylulose5-phosphate in the cytosol. Sedoheptulose-7-phosphate:D-glyceraldehyde-3-phosphate glycolaldehyde transferase (EC 2.2.1.1), encoded by MCR5171981.1.
- ribose-5-phosphate <=> D-Ribulose5-phosphate in the cytosol. D-ribose-5-phosphate aldose-ketose-isomerase (EC 5.3.1.6), encoded by MCR5171586.1.
- D-Ribulose5-phosphate <=> D-Xylulose5-phosphate in the cytosol. D-Ribulose-5-phosphate 3-epimerase (EC 5.1.3.1), encoded by MCR5171417.1 or MCR5171869.1.
- ATP + ribose-5-phosphate <=> AMP + H+ + PRPP in the cytosol. ATP:D-ribose-5-phosphate diphosphotransferase (EC 2.7.6.1), encoded by MCR5172184.1.
- D-fructose-6-phosphate + D-Erythrose4-phosphate => Glyceraldehyde3-phosphate + Sedoheptulose7-phosphate in the cytosol. sedoheptulose-7-phosphate:D-glyceraldehyde-3-phosphate glyceronetransferase (EC 2.2.1.2), no gene assigned.

Genes: MCR5171489.1, MCR5171586.1, MCR5172254.1, MCR5172923.1, MCR5171417.1, MCR5171869.1, MCR5171875.1, MCR5172184.1, MCR5171981.1